Pathway: Metabolic pathways - Mycobacterium tuberculosis KZN 1435 (part 1 of 8)
KEGG pathway mtb01100
Organism: Mycobacterium tuberculosis KZN 1435 (Prokaryotes > Bacteria > Actinomycetota > Mycobacterium)
Genes are placed on KEGG's reference pathway by orthology. The organism may not use every step.
Class: Pathway map

[Fatty acid biosynthesis, elongation (module M00083, complete in this genome)]
Step 1: Acetyl-[acyl-carrier protein] + Malonyl-[acyl-carrier protein] <=> Acetoacetyl-[acp]. Acetyl-[acyl-carrier protein] + Malonyl-[acyl-carrier protein] <=> Acetoacetyl-[acp] + CO2 + Acyl-carrier protein (R04355, EC 2.3.1.-). Catalysed by fatty acid synthase, bacteria type: TBMG_01448.
Step 2: Acetoacetyl-[acp] <=> (3R)-3-Hydroxybutanoyl-[acyl-carrier protein]. (3R)-3-Hydroxybutanoyl-[acyl-carrier protein] + NADP+ <=> Acetoacetyl-[acp] + NADPH + H+ (R04533, EC 1.1.1.100, 2.3.1.-). Catalysed by 3-oxoacyl-[acyl-carrier protein] reductase: TBMG_00244, TBMG_02628, TBMG_03598; fatty acid synthase, bacteria type: TBMG_01448.
Step 3: (3R)-3-Hydroxybutanoyl-[acyl-carrier protein] <=> But-2-enoyl-[acyl-carrier protein]. (3R)-3-Hydroxybutanoyl-[acyl-carrier protein] <=> But-2-enoyl-[acyl-carrier protein] + H2O (R04428, EC 2.3.1.-). Catalysed by fatty acid synthase, bacteria type: TBMG_01448.
Step 4: But-2-enoyl-[acyl-carrier protein] <=> Butyryl-[acp]. Butyryl-[acp] + NAD+ <=> But-2-enoyl-[acyl-carrier protein] + NADH + H+ (R04429, EC 2.3.1.-). Catalysed by fatty acid synthase, bacteria type: TBMG_01448.
Step 5: Butyryl-[acp] + Malonyl-[acyl-carrier protein] <=> 3-Oxohexanoyl-[acp]. Butyryl-[acp] + Malonyl-[acyl-carrier protein] <=> 3-Oxohexanoyl-[acp] + CO2 + Acyl-carrier protein (R04952, EC 2.3.1.-). Catalysed by fatty acid synthase, bacteria type: TBMG_01448.
Step 6: 3-Oxohexanoyl-[acp] <=> (3R)-3-Hydroxyhexanoyl-[acyl-carrier protein]. (3R)-3-Hydroxyhexanoyl-[acyl-carrier protein] + NADP+ <=> 3-Oxohexanoyl-[acp] + NADPH + H+ (R04953, EC 1.1.1.100, 2.3.1.-). Catalysed by 3-oxoacyl-[acyl-carrier protein] reductase: TBMG_00244, TBMG_02628, TBMG_03598; fatty acid synthase, bacteria type: TBMG_01448.
Step 7: (3R)-3-Hydroxyhexanoyl-[acyl-carrier protein] <=> trans-Hex-2-enoyl-[acp]. (3R)-3-Hydroxyhexanoyl-[acyl-carrier protein] <=> trans-Hex-2-enoyl-[acp] + H2O (R04954, EC 2.3.1.-). Catalysed by fatty acid synthase, bacteria type: TBMG_01448.
Step 8: trans-Hex-2-enoyl-[acp] <=> Hexanoyl-[acp]. Hexanoyl-[acp] + NAD+ <=> trans-Hex-2-enoyl-[acp] + NADH + H+ (R04955, EC 2.3.1.-). Catalysed by fatty acid synthase, bacteria type: TBMG_01448.
Step 9: Hexanoyl-[acp] + Malonyl-[acyl-carrier protein] <=> 3-Oxooctanoyl-[acp]. Hexanoyl-[acp] + Malonyl-[acyl-carrier protein] <=> 3-Oxooctanoyl-[acp] + CO2 + Acyl-carrier protein (R04957, EC 2.3.1.-). Catalysed by fatty acid synthase, bacteria type: TBMG_01448.
Step 10: 3-Oxooctanoyl-[acp] <=> (3R)-3-Hydroxyoctanoyl-[acyl-carrier protein]. (3R)-3-Hydroxyoctanoyl-[acyl-carrier protein] + NADP+ <=> 3-Oxooctanoyl-[acp] + NADPH + H+ (R04536, EC 1.1.1.100, 2.3.1.-). Catalysed by 3-oxoacyl-[acyl-carrier protein] reductase: TBMG_00244, TBMG_02628, TBMG_03598; fatty acid synthase, bacteria type: TBMG_01448.
Step 11: (3R)-3-Hydroxyoctanoyl-[acyl-carrier protein] <=> trans-Oct-2-enoyl-[acp]. (3R)-3-Hydroxyoctanoyl-[acyl-carrier protein] <=> trans-Oct-2-enoyl-[acp] + H2O (R04537, EC 2.3.1.-). Catalysed by fatty acid synthase, bacteria type: TBMG_01448.
Step 12: trans-Oct-2-enoyl-[acp] <=> Octanoyl-[acp]. Octanoyl-[acp] + NAD+ <=> trans-Oct-2-enoyl-[acp] + NADH + H+ (R04958, EC 2.3.1.-). Catalysed by fatty acid synthase, bacteria type: TBMG_01448.
Step 13: Octanoyl-[acp] + Malonyl-[acyl-carrier protein] <=> 3-Oxodecanoyl-[acp]. Octanoyl-[acp] + Malonyl-[acyl-carrier protein] <=> 3-Oxodecanoyl-[acp] + CO2 + Acyl-carrier protein (R04960, EC 2.3.1.-). Catalysed by fatty acid synthase, bacteria type: TBMG_01448.
Step 14: 3-Oxodecanoyl-[acp] <=> (3R)-3-Hydroxydecanoyl-[acyl-carrier protein]. (3R)-3-Hydroxydecanoyl-[acyl-carrier protein] + NADP+ <=> 3-Oxodecanoyl-[acp] + NADPH (R04534, EC 1.1.1.100, 2.3.1.-). Catalysed by 3-oxoacyl-[acyl-carrier protein] reductase: TBMG_00244, TBMG_02628, TBMG_03598; fatty acid synthase, bacteria type: TBMG_01448.
Step 15: (3R)-3-Hydroxydecanoyl-[acyl-carrier protein] <=> trans-Dec-2-enoyl-[acp]. (3R)-3-Hydroxydecanoyl-[acyl-carrier protein] <=> trans-Dec-2-enoyl-[acp] + H2O (R04535, EC 2.3.1.-). Catalysed by fatty acid synthase, bacteria type: TBMG_01448.
Step 16: trans-Dec-2-enoyl-[acp] <=> Decanoyl-[acp]. Decanoyl-[acp] + NAD+ <=> trans-Dec-2-enoyl-[acp] + NADH + H+ (R04961, EC 2.3.1.-). Catalysed by fatty acid synthase, bacteria type: TBMG_01448.
Step 17: Decanoyl-[acp] + Malonyl-[acyl-carrier protein] <=> 3-Oxododecanoyl-[acp]. Decanoyl-[acp] + Malonyl-[acyl-carrier protein] <=> 3-Oxododecanoyl-[acp] + CO2 + Acyl-carrier protein (R04963, EC 2.3.1.-). Catalysed by fatty acid synthase, bacteria type: TBMG_01448.
Step 18: 3-Oxododecanoyl-[acp] <=> (3R)-3-Hydroxydodecanoyl-[acyl-carrier protein]. (3R)-3-Hydroxydodecanoyl-[acyl-carrier protein] + NADP+ <=> 3-Oxododecanoyl-[acp] + NADPH + H+ (R04964, EC 1.1.1.100, 2.3.1.-). Catalysed by 3-oxoacyl-[acyl-carrier protein] reductase: TBMG_00244, TBMG_02628, TBMG_03598; fatty acid synthase, bacteria type: TBMG_01448.
Step 19: (3R)-3-Hydroxydodecanoyl-[acyl-carrier protein] <=> trans-Dodec-2-enoyl-[acp]. (3R)-3-Hydroxydodecanoyl-[acyl-carrier protein] <=> trans-Dodec-2-enoyl-[acp] + H2O (R04965, EC 2.3.1.-). Catalysed by fatty acid synthase, bacteria type: TBMG_01448.
Step 20: trans-Dodec-2-enoyl-[acp] <=> Dodecanoyl-[acyl-carrier protein]. Dodecanoyl-[acyl-carrier protein] + NAD+ <=> trans-Dodec-2-enoyl-[acp] + NADH + H+ (R04724, EC 2.3.1.-). Catalysed by fatty acid synthase, bacteria type: TBMG_01448.
Step 21: Dodecanoyl-[acyl-carrier protein] + Malonyl-[acyl-carrier protein] <=> 3-Oxotetradecanoyl-[acp]. Dodecanoyl-[acyl-carrier protein] + Malonyl-[acyl-carrier protein] <=> 3-Oxotetradecanoyl-[acp] + CO2 + Acyl-carrier protein (R04726, EC 2.3.1.-). Catalysed by fatty acid synthase, bacteria type: TBMG_01448.
Step 22: 3-Oxotetradecanoyl-[acp] <=> (3R)-3-Hydroxytetradecanoyl-[acyl-carrier protein]. (3R)-3-Hydroxytetradecanoyl-[acyl-carrier protein] + NADP+ <=> 3-Oxotetradecanoyl-[acp] + NADPH + H+ (R04566, EC 1.1.1.100, 2.3.1.-). Catalysed by 3-oxoacyl-[acyl-carrier protein] reductase: TBMG_00244, TBMG_02628, TBMG_03598; fatty acid synthase, bacteria type: TBMG_01448.
Step 23: (3R)-3-Hydroxytetradecanoyl-[acyl-carrier protein] <=> trans-Tetradec-2-enoyl-[acp]. (3R)-3-Hydroxytetradecanoyl-[acyl-carrier protein] <=> trans-Tetradec-2-enoyl-[acp] + H2O (R04568, EC 2.3.1.-). Catalysed by fatty acid synthase, bacteria type: TBMG_01448.
Step 24: trans-Tetradec-2-enoyl-[acp] <=> Tetradecanoyl-[acp]. Tetradecanoyl-[acp] + NAD+ <=> trans-Tetradec-2-enoyl-[acp] + NADH + H+ (R04966, EC 2.3.1.-). Catalysed by fatty acid synthase, bacteria type: TBMG_01448.
Step 25: Tetradecanoyl-[acp] + Malonyl-[acyl-carrier protein] <=> 3-Oxohexadecanoyl-[acp]. Tetradecanoyl-[acp] + Malonyl-[acyl-carrier protein] <=> 3-Oxohexadecanoyl-[acp] + CO2 + Acyl-carrier protein (R04968, EC 2.3.1.-). Catalysed by fatty acid synthase, bacteria type: TBMG_01448.
Step 26: 3-Oxohexadecanoyl-[acp] <=> (3R)-3-Hydroxypalmitoyl-[acyl-carrier protein]. (3R)-3-Hydroxypalmitoyl-[acyl-carrier protein] + NADP+ <=> 3-Oxohexadecanoyl-[acp] + NADPH + H+ (R04543, EC 1.1.1.100, 2.3.1.-). Catalysed by 3-oxoacyl-[acyl-carrier protein] reductase: TBMG_00244, TBMG_02628, TBMG_03598; fatty acid synthase, bacteria type: TBMG_01448.
Step 27: (3R)-3-Hydroxypalmitoyl-[acyl-carrier protein] <=> trans-Hexadec-2-enoyl-[acp]. (3R)-3-Hydroxypalmitoyl-[acyl-carrier protein] <=> trans-Hexadec-2-enoyl-[acp] + H2O (R04544, EC 2.3.1.-). Catalysed by fatty acid synthase, bacteria type: TBMG_01448.
Step 28: trans-Hexadec-2-enoyl-[acp] <=> Hexadecanoyl-[acp]. Hexadecanoyl-[acp] + NAD+ <=> trans-Hexadec-2-enoyl-[acp] + NADH + H+ (R04969, EC 2.3.1.-). Catalysed by fatty acid synthase, bacteria type: TBMG_01448.

[beta-Oxidation (module M00087, complete in this genome)]
Step 1: Palmitoyl-CoA <=> trans-Hexadec-2-enoyl-CoA. Palmitoyl-CoA + FAD <=> trans-Hexadec-2-enoyl-CoA + FADH2 (R01279, EC 1.3.8.7, 1.3.8.8). Catalysed by acyl-CoA dehydrogenase: TBMG_00132, TBMG_00155, TBMG_00232, TBMG_03013, TBMG_03183; long-chain-acyl-CoA dehydrogenase: TBMG_01251.
Step 2: trans-Hexadec-2-enoyl-CoA <=> (S)-3-Hydroxyhexadecanoyl-CoA. (S)-3-Hydroxyhexadecanoyl-CoA <=> trans-Hexadec-2-enoyl-CoA + H2O (R04738, EC 4.2.1.17). Catalysed by enoyl-CoA hydratase: TBMG_00930, TBMG_01488, TBMG_02510, TBMG_02917; 3-hydroxyacyl-CoA dehydrogenase / enoyl-CoA hydratase / 3-hydroxybutyryl-CoA epimerase: TBMG_03130.
Step 3: (S)-3-Hydroxyhexadecanoyl-CoA <=> 3-Oxopalmitoyl-CoA. (S)-3-Hydroxyhexadecanoyl-CoA + NAD+ <=> 3-Oxopalmitoyl-CoA + NADH + H+ (R04737, EC 1.1.1.35). Catalysed by 3-hydroxyacyl-CoA dehydrogenase / enoyl-CoA hydratase / 3-hydroxybutyryl-CoA epimerase: TBMG_03130.
Step 4: 3-Oxopalmitoyl-CoA <=> Tetradecanoyl-CoA + Acetyl-CoA. Tetradecanoyl-CoA + Acetyl-CoA <=> CoA + 3-Oxopalmitoyl-CoA (R03991, EC 2.3.1.16). Catalysed by acetyl-CoA acyltransferase: TBMG_03585, TBMG_03595, TBMG_01184.
Step 5: Tetradecanoyl-CoA <=> trans-Tetradec-2-enoyl-CoA. Tetradecanoyl-CoA + FAD <=> trans-Tetradec-2-enoyl-CoA + FADH2 (R03990, EC 1.3.8.7, 1.3.8.8). Catalysed by acyl-CoA dehydrogenase: TBMG_00132, TBMG_00155, TBMG_00232, TBMG_03013, TBMG_03183; long-chain-acyl-CoA dehydrogenase: TBMG_01251.
Step 6: trans-Tetradec-2-enoyl-CoA <=> (S)-3-Hydroxytetradecanoyl-CoA. (S)-3-Hydroxytetradecanoyl-CoA <=> trans-Tetradec-2-enoyl-CoA + H2O (R04740, EC 4.2.1.17). Catalysed by enoyl-CoA hydratase: TBMG_00930, TBMG_01488, TBMG_02510, TBMG_02917; 3-hydroxyacyl-CoA dehydrogenase / enoyl-CoA hydratase / 3-hydroxybutyryl-CoA epimerase: TBMG_03130.
Step 7: (S)-3-Hydroxytetradecanoyl-CoA <=> 3-Oxotetradecanoyl-CoA. (S)-3-Hydroxytetradecanoyl-CoA + NAD+ <=> 3-Oxotetradecanoyl-CoA + NADH (R04739, EC 1.1.1.35). Catalysed by 3-hydroxyacyl-CoA dehydrogenase / enoyl-CoA hydratase / 3-hydroxybutyryl-CoA epimerase: TBMG_03130.
Step 8: 3-Oxotetradecanoyl-CoA <=> Lauroyl-CoA + Acetyl-CoA. Lauroyl-CoA + Acetyl-CoA <=> CoA + 3-Oxotetradecanoyl-CoA (R03858, EC 2.3.1.16). Catalysed by acetyl-CoA acyltransferase: TBMG_03585, TBMG_03595, TBMG_01184.
Step 9: Lauroyl-CoA <=> 2-trans-Dodecenoyl-CoA. Lauroyl-CoA + FAD <=> 2-trans-Dodecenoyl-CoA + FADH2 (R03857, EC 1.3.8.7, 1.3.8.8). Catalysed by acyl-CoA dehydrogenase: TBMG_00132, TBMG_00155, TBMG_00232, TBMG_03013, TBMG_03183; long-chain-acyl-CoA dehydrogenase: TBMG_01251.
Step 10: 2-trans-Dodecenoyl-CoA <=> (S)-3-Hydroxydodecanoyl-CoA. (S)-3-Hydroxydodecanoyl-CoA <=> 2-trans-Dodecenoyl-CoA + H2O (R04170, EC 4.2.1.17). Catalysed by enoyl-CoA hydratase: TBMG_00930, TBMG_01488, TBMG_02510, TBMG_02917; 3-hydroxyacyl-CoA dehydrogenase / enoyl-CoA hydratase / 3-hydroxybutyryl-CoA epimerase: TBMG_03130.
Step 11: (S)-3-Hydroxydodecanoyl-CoA <=> 3-Oxododecanoyl-CoA. (S)-3-Hydroxydodecanoyl-CoA + NAD+ <=> 3-Oxododecanoyl-CoA + NADH + H+ (R04741, EC 1.1.1.35). Catalysed by 3-hydroxyacyl-CoA dehydrogenase / enoyl-CoA hydratase / 3-hydroxybutyryl-CoA epimerase: TBMG_03130.
Step 12: 3-Oxododecanoyl-CoA <=> Decanoyl-CoA + Acetyl-CoA. Decanoyl-CoA + Acetyl-CoA <=> CoA + 3-Oxododecanoyl-CoA (R04742, EC 2.3.1.16). Catalysed by acetyl-CoA acyltransferase: TBMG_03585, TBMG_03595, TBMG_01184.
Step 13: Decanoyl-CoA <=> trans-Dec-2-enoyl-CoA. Decanoyl-CoA + FAD <=> trans-Dec-2-enoyl-CoA + FADH2 (R04754, EC 1.3.8.7, 1.3.8.8). Catalysed by acyl-CoA dehydrogenase: TBMG_00132, TBMG_00155, TBMG_00232, TBMG_03013, TBMG_03183; long-chain-acyl-CoA dehydrogenase: TBMG_01251.
Step 14: trans-Dec-2-enoyl-CoA <=> (S)-Hydroxydecanoyl-CoA. (S)-Hydroxydecanoyl-CoA <=> trans-Dec-2-enoyl-CoA + H2O (R04744, EC 4.2.1.17). Catalysed by enoyl-CoA hydratase: TBMG_00930, TBMG_01488, TBMG_02510, TBMG_02917; 3-hydroxyacyl-CoA dehydrogenase / enoyl-CoA hydratase / 3-hydroxybutyryl-CoA epimerase: TBMG_03130.
Step 15: (S)-Hydroxydecanoyl-CoA <=> 3-Oxodecanoyl-CoA. Reaction R04743. No gene is listed for this step.
Step 16: 3-Oxodecanoyl-CoA <=> Octanoyl-CoA + Acetyl-CoA. Octanoyl-CoA + Acetyl-CoA <=> CoA + 3-Oxodecanoyl-CoA (R03778, EC 2.3.1.16). Catalysed by acetyl-CoA acyltransferase: TBMG_03585, TBMG_03595, TBMG_01184.
Step 17: Octanoyl-CoA <=> trans-Oct-2-enoyl-CoA. Octanoyl-CoA + FAD <=> trans-Oct-2-enoyl-CoA + FADH2 (R03777, EC 1.3.8.7, 1.3.8.8). Catalysed by acyl-CoA dehydrogenase: TBMG_00132, TBMG_00155, TBMG_00232, TBMG_03013, TBMG_03183; long-chain-acyl-CoA dehydrogenase: TBMG_01251.
Step 18: trans-Oct-2-enoyl-CoA <=> (S)-3-Hydroxyoctanoyl-CoA. (S)-3-Hydroxyoctanoyl-CoA <=> trans-Oct-2-enoyl-CoA + H2O (R04746, EC 4.2.1.17). Catalysed by enoyl-CoA hydratase: TBMG_00930, TBMG_01488, TBMG_02510, TBMG_02917; 3-hydroxyacyl-CoA dehydrogenase / enoyl-CoA hydratase / 3-hydroxybutyryl-CoA epimerase: TBMG_03130.
Step 19: (S)-3-Hydroxyoctanoyl-CoA <=> 3-Oxooctanoyl-CoA. (S)-3-Hydroxyoctanoyl-CoA + NAD+ <=> 3-Oxooctanoyl-CoA + NADH + H+ (R04745, EC 1.1.1.35). Catalysed by 3-hydroxyacyl-CoA dehydrogenase / enoyl-CoA hydratase / 3-hydroxybutyryl-CoA epimerase: TBMG_03130.
Step 20: 3-Oxooctanoyl-CoA <=> Hexanoyl-CoA + Acetyl-CoA. Hexanoyl-CoA + Acetyl-CoA <=> CoA + 3-Oxooctanoyl-CoA (R04747, EC 2.3.1.16). Catalysed by acetyl-CoA acyltransferase: TBMG_03585, TBMG_03595, TBMG_01184.
Step 21: Hexanoyl-CoA <=> trans-Hex-2-enoyl-CoA. Hexanoyl-CoA + FAD <=> trans-Hex-2-enoyl-CoA + FADH2 (R04751, EC 1.3.8.7, 1.3.8.8). Catalysed by acyl-CoA dehydrogenase: TBMG_00132, TBMG_00155, TBMG_00232, TBMG_03013, TBMG_03183; long-chain-acyl-CoA dehydrogenase: TBMG_01251.
Step 22: trans-Hex-2-enoyl-CoA <=> (S)-Hydroxyhexanoyl-CoA. (S)-Hydroxyhexanoyl-CoA <=> trans-Hex-2-enoyl-CoA + H2O (R04749, EC 4.2.1.17). Catalysed by enoyl-CoA hydratase: TBMG_00930, TBMG_01488, TBMG_02510, TBMG_02917; 3-hydroxyacyl-CoA dehydrogenase / enoyl-CoA hydratase / 3-hydroxybutyryl-CoA epimerase: TBMG_03130.
Step 23: (S)-Hydroxyhexanoyl-CoA <=> 3-Oxohexanoyl-CoA. (S)-Hydroxyhexanoyl-CoA + NAD+ <=> 3-Oxohexanoyl-CoA + NADH + H+ (R04748, EC 1.1.1.35). Catalysed by 3-hydroxyacyl-CoA dehydrogenase / enoyl-CoA hydratase / 3-hydroxybutyryl-CoA epimerase: TBMG_03130.
Step 24: 3-Oxohexanoyl-CoA <=> Butanoyl-CoA + Acetyl-CoA. Acetyl-CoA + Butanoyl-CoA <=> CoA + 3-Oxohexanoyl-CoA (R01177, EC 2.3.1.16, 2.3.1.9). Catalysed by acetyl-CoA C-acetyltransferase: TBMG_00245, TBMG_02127, TBMG_02656, TBMG_02913, TBMG_03075, TBMG_03131, TBMG_03562, TBMG_03585, TBMG_03595; acetyl-CoA acyltransferase: TBMG_03585, TBMG_03595, TBMG_01184.
Step 25: Butanoyl-CoA <=> Crotonoyl-CoA. Butanoyl-CoA + FAD <=> FADH2 + Crotonoyl-CoA (R01175, EC 1.3.8.7). Catalysed by acyl-CoA dehydrogenase: TBMG_00132, TBMG_00155, TBMG_00232, TBMG_03013, TBMG_03183.
Step 26: Crotonoyl-CoA <=> (S)-3-Hydroxybutanoyl-CoA. (S)-3-Hydroxybutanoyl-CoA <=> Crotonoyl-CoA + H2O (R03026, EC 4.2.1.17). Catalysed by enoyl-CoA hydratase: TBMG_00930, TBMG_01488, TBMG_02510, TBMG_02917; 3-hydroxyacyl-CoA dehydrogenase / enoyl-CoA hydratase / 3-hydroxybutyryl-CoA epimerase: TBMG_03130.
Step 27: (S)-3-Hydroxybutanoyl-CoA <=> Acetoacetyl-CoA. (S)-3-Hydroxybutanoyl-CoA + NAD+ <=> Acetoacetyl-CoA + NADH + H+ (R01975, EC 1.1.1.35). Catalysed by 3-hydroxyacyl-CoA dehydrogenase / enoyl-CoA hydratase / 3-hydroxybutyryl-CoA epimerase: TBMG_03130.
Step 28: Acetoacetyl-CoA <=> Acetyl-CoA. 2 Acetyl-CoA <=> CoA + Acetoacetyl-CoA (R00238, EC 2.3.1.16, 2.3.1.9). Catalysed by acetyl-CoA C-acetyltransferase: TBMG_00245, TBMG_02127, TBMG_02656, TBMG_02913, TBMG_03075, TBMG_03131, TBMG_03562, TBMG_03585, TBMG_03595; acetyl-CoA acyltransferase: TBMG_03585, TBMG_03595, TBMG_01184.

[Meromycolic acid biosynthesis, initiation and elongation FAS II (KasA and KasB) (module M00886, complete in this genome)]
Step 1: Acetyl-CoA <=> Malonyl-CoA. ATP + Acetyl-CoA + HCO3- <=> ADP + Orthophosphate + Malonyl-CoA (R00742, EC 6.4.1.2). Catalysed by acetyl-CoA carboxylase biotin carboxyl carrier protein: TBMG_03266; acetyl-CoA/propionyl-CoA/long-chain acyl-CoA carboxylase, biotin carboxylase, biotin carboxyl carrier protein: TBMG_03333; acetyl-CoA/propionyl-CoA carboxylase carboxyl transferase subunit: TBMG_01733.
Step 2: Malonyl-CoA + Acyl-carrier protein <=> Malonyl-[acyl-carrier protein]. Malonyl-CoA + Acyl-carrier protein <=> CoA + Malonyl-[acyl-carrier protein] (R01626, EC 2.3.1.39, 2.3.1.-). Catalysed by [acyl-carrier-protein] S-malonyltransferase: TBMG_00660, TBMG_01737; fatty acid synthase, bacteria type: TBMG_01448.
Step 3: Long-chain acyl-CoA + Malonyl-[acyl-carrier protein] => Long-chain 3-oxoacyl-[acyl-carrier protein]. Long-chain acyl-CoA + Malonyl-[acyl-carrier protein] <=> Long-chain 3-oxoacyl-[acyl-carrier protein] + CoA + CO2 (R13257, EC 2.3.1.301). Catalysed by mycobacterial beta-ketoacyl-[acyl-carrier protein] synthase III: TBMG_00539.
Step 4: From the product of step 2: Long-chain acyl-[acyl-carrier protein] + Malonyl-[acyl-carrier protein] => Long-chain 3-oxoacyl-[acyl-carrier protein]. Long-chain acyl-[acyl-carrier protein] + Malonyl-[acyl-carrier protein] <=> Long-chain 3-oxoacyl-[acyl-carrier protein] + CO2 + Acyl-carrier protein (R13258, EC 2.3.1.293). Catalysed by meromycolic acid 3-oxoacyl-[acyl-carrier protein] synthase I: TBMG_01735.
Step 5: Long-chain 3-oxoacyl-[acyl-carrier protein] => Long-chain (3R)-3-hydroxyacyl-[acyl-carrier protein]. Long-chain (3R)-3-hydroxyacyl-[acyl-carrier protein] + NADP+ <=> Long-chain 3-oxoacyl-[acyl-carrier protein] + NADPH + H+ (R13259, EC 1.1.1.-). Catalysed by meromycolic acid 3-oxoacyl-[acyl-carrier protein] reductase: TBMG_02498.
Step 6: Long-chain (3R)-3-hydroxyacyl-[acyl-carrier protein] => Long-chain trans-2-enoyl-[acyl-carrier protein]. Long-chain (3R)-3-hydroxyacyl-[acyl-carrier protein] <=> Long-chain trans-2-enoyl-[acyl-carrier protein] + H2O (R13260, EC 4.2.1.-). Catalysed by meromycolic acid (3R)-3-hydroxyacyl-[acyl-carrier protein] dehydratase HadA: TBMG_00646; meromycolic acid (3R)-3-hydroxyacyl-[acyl-carrier protein] dehydratase HadB: TBMG_00647.
Step 7: Long-chain trans-2-enoyl-[acyl-carrier protein] => Long-chain acyl-[acyl-carrier protein]. Long-chain acyl-[acyl-carrier protein] + NAD+ <=> Long-chain trans-2-enoyl-[acyl-carrier protein] + NADH + H+ (R13261, EC 1.3.1.118). Catalysed by meromycolic acid enoyl-[acyl-carrier protein] reductase: TBMG_02497.
Step 8: From the product of step 2: Very-long-chain acyl-[acyl-carrier protein] + Malonyl-[acyl-carrier protein] => Very-long-chain 3-oxoacyl-[acyl-carrier protein]. Very-long-chain acyl-[acyl-carrier protein] + Malonyl-[acyl-carrier protein] <=> Very-long-chain 3-oxoacyl-[acyl-carrier protein] + CO2 + Acyl-carrier protein (R13262, EC 2.3.1.293). Catalysed by meromycolic acid 3-oxoacyl-[acyl-carrier protein] synthase I: TBMG_01735.
Step 9: Very-long-chain 3-oxoacyl-[acyl-carrier protein] => Very-long-chain (3R)-3-hydroxyacyl-[acyl-carrier protein]. Very-long-chain (3R)-3-hydroxyacyl-[acyl-carrier protein] + NADP+ <=> Very-long-chain 3-oxoacyl-[acyl-carrier protein] + NADPH + H+ (R13263, EC 1.1.1.-). Catalysed by meromycolic acid 3-oxoacyl-[acyl-carrier protein] reductase: TBMG_02498.
Step 10: Very-long-chain (3R)-3-hydroxyacyl-[acyl-carrier protein] => Very-long-chain trans-2-enoyl-[acyl-carrier protein]. Very-long-chain (3R)-3-hydroxyacyl-[acyl-carrier protein] <=> Very-long-chain trans-2-enoyl-[acyl-carrier protein] + H2O (R13264, EC 4.2.1.-). Catalysed by meromycolic acid (3R)-3-hydroxyacyl-[acyl-carrier protein] dehydratase HadA: TBMG_00646; meromycolic acid (3R)-3-hydroxyacyl-[acyl-carrier protein] dehydratase HadB: TBMG_00647.
Step 11: Very-long-chain trans-2-enoyl-[acyl-carrier protein] => Very-long-chain acyl-[acyl-carrier protein]. Very-long-chain acyl-[acyl-carrier protein] + NAD+ <=> Very-long-chain trans-2-enoyl-[acyl-carrier protein] + NADH + H+ (R13265, EC 1.3.1.118). Catalysed by meromycolic acid enoyl-[acyl-carrier protein] reductase: TBMG_02497.
Step 12: From the product of step 2: Ultra-long-chain mono-unsaturated acyl-[acyl-carrier protein] + Malonyl-[acyl-carrier protein] <=> Ultra-long-chain mono-unsaturated 3-oxo-fatty acyl-[acyl-carrier protein]. Ultra-long-chain mono-unsaturated acyl-[acyl-carrier protein] + Malonyl-[acyl-carrier protein] <=> Ultra-long-chain mono-unsaturated 3-oxo-fatty acyl-[acyl-carrier protein] + CO2 + Acyl-carrier protein (R13266, EC 2.3.1.293). Catalysed by meromycolic acid 3-oxoacyl-[acyl-carrier protein] synthase I: TBMG_01735.
Step 13: Ultra-long-chain mono-unsaturated 3-oxo-fatty acyl-[acyl-carrier protein] <=> Ultra-long-chain mono-unsaturated (3R)-3-hydroxyacyl-[acyl-carrier protein]. Ultra-long-chain mono-unsaturated (3R)-3-hydroxyacyl-[acyl-carrier protein] + NADP+ <=> Ultra-long-chain mono-unsaturated 3-oxo-fatty acyl-[acyl-carrier protein] + NADPH + H+ (R13267, EC 1.1.1.-). Catalysed by meromycolic acid 3-oxoacyl-[acyl-carrier protein] reductase: TBMG_02498.
Step 14: Ultra-long-chain mono-unsaturated (3R)-3-hydroxyacyl-[acyl-carrier protein] <=> Ultra-long-chain mono-unsaturated trans-2-enoyl-[acyl-carrier protein]. Ultra-long-chain mono-unsaturated (3R)-3-hydroxyacyl-[acyl-carrier protein] <=> Ultra-long-chain mono-unsaturated trans-2-enoyl-[acyl-carrier protein] + H2O (R13268, EC 4.2.1.-). Catalysed by meromycolic acid (3R)-3-hydroxyacyl-[acyl-carrier protein] dehydratase HadA: TBMG_00646; meromycolic acid (3R)-3-hydroxyacyl-[acyl-carrier protein] dehydratase HadB: TBMG_00647.
Step 15: Ultra-long-chain mono-unsaturated trans-2-enoyl-[acyl-carrier protein] <=> Ultra-long-chain mono-unsaturated acyl-[acyl-carrier protein]. Ultra-long-chain mono-unsaturated acyl-[acyl-carrier protein] + NAD+ <=> Ultra-long-chain mono-unsaturated trans-2-enoyl-[acyl-carrier protein] + NADH + H+ (R13269, EC 1.3.1.118). Catalysed by meromycolic acid enoyl-[acyl-carrier protein] reductase: TBMG_02497.
Step 16: From the product of step 2: Ultra-long-chain di-unsaturated acyl-[acyl-carrier protein] + Malonyl-[acyl-carrier protein] <=> Ultra-long-chain di-unsaturated 3-oxo-fatty acyl-[acyl-carrier protein]. Ultra-long-chain di-unsaturated acyl-[acyl-carrier protein] + Malonyl-[acyl-carrier protein] <=> Ultra-long-chain di-unsaturated 3-oxo-fatty acyl-[acyl-carrier protein] + CO2 + Acyl-carrier protein (R13270, EC 2.3.1.294). Catalysed by meromycolic acid 3-oxoacyl-[acyl-carrier protein] synthase II: TBMG_01734.
Step 17: Ultra-long-chain di-unsaturated 3-oxo-fatty acyl-[acyl-carrier protein] <=> Ultra-long-chain di-unsaturated (3R)-3-hydroxyacyl-[acyl-carrier protein]. Ultra-long-chain di-unsaturated (3R)-3-hydroxyacyl-[acyl-carrier protein] + NADP+ <=> Ultra-long-chain di-unsaturated 3-oxo-fatty acyl-[acyl-carrier protein] + NADPH + H+ (R13271, EC 1.1.1.-). Catalysed by meromycolic acid 3-oxoacyl-[acyl-carrier protein] reductase: TBMG_02498.
Step 18: Ultra-long-chain di-unsaturated (3R)-3-hydroxyacyl-[acyl-carrier protein] <=> Ultra-long-chain di-unsaturated trans-2-enoyl-[acyl-carrier protein]. Ultra-long-chain di-unsaturated (3R)-3-hydroxyacyl-[acyl-carrier protein] <=> Ultra-long-chain di-unsaturated trans-2-enoyl-[acyl-carrier protein] + H2O (R13272, EC 4.2.1.-). Catalysed by meromycolic acid (3R)-3-hydroxyacyl-[acyl-carrier protein] dehydratase HadB: TBMG_00647; meromycolic acid (3R)-3-hydroxyacyl-[acyl-carrier protein] dehydratase HadC: TBMG_00648; meromycolic acid (3R)-3-hydroxyacyl-[acyl-carrier protein] dehydratase HadD: TBMG_00511.
Step 19: Ultra-long-chain di-unsaturated trans-2-enoyl-[acyl-carrier protein] <=> Ultra-long-chain di-unsaturated acyl-[acyl-carrier protein]. Ultra-long-chain di-unsaturated acyl-[acyl-carrier protein] + NAD+ <=> Ultra-long-chain di-unsaturated trans-2-enoyl-[acyl-carrier protein] + NADH + H+ (R13273, EC 1.3.1.118). Catalysed by meromycolic acid enoyl-[acyl-carrier protein] reductase: TBMG_02497.

[Citrate cycle (TCA cycle, Krebs cycle) (module M00009, complete in this genome)]
Step 1: Acetyl-CoA + Oxaloacetate <=> Citrate. Citrate + CoA <=> Acetyl-CoA + H2O + Oxaloacetate (R00351, EC 2.3.3.1, 2.3.3.5). Catalysed by citrate synthase: TBMG_02851, TBMG_03092, TBMG_03099.
Step 2: Citrate <=> Isocitrate. Citrate <=> cis-Aconitate + H2O (R01325, EC 4.2.1.3). Catalysed by aconitate hydratase: TBMG_02506. Then: Isocitrate <=> cis-Aconitate + H2O (R01900, EC 4.2.1.3). Catalysed by aconitate hydratase: TBMG_02506. Alternatively: Citrate <=> Isocitrate (R01324, EC 4.2.1.3). Catalysed by aconitate hydratase: TBMG_02506.
Step 3: Isocitrate <=> 2-Oxoglutarate. Isocitrate + NADP+ <=> Oxalosuccinate + NADPH + H+ (R01899, EC 1.1.1.42). Catalysed by isocitrate dehydrogenase: TBMG_00066, TBMG_03388. Then: Oxalosuccinate <=> 2-Oxoglutarate + CO2 (R00268, EC 1.1.1.42). Catalysed by isocitrate dehydrogenase: TBMG_00066, TBMG_03388. Alternatively: Isocitrate + NADP+ <=> 2-Oxoglutarate + CO2 + NADPH + H+ (R00267, EC 1.1.1.42). Catalysed by isocitrate dehydrogenase: TBMG_00066, TBMG_03388.
Step 4: 2-Oxoglutarate + Enzyme N6-(lipoyl)lysine => [Dihydrolipoyllysine-residue succinyltransferase] S-succinyldihydrolipoyllysine. 2-Oxoglutarate + Thiamin diphosphate <=> 3-Carboxy-1-hydroxypropyl-ThPP + CO2 (R00621, EC 1.2.4.2). Catalysed by multifunctional 2-oxoglutarate metabolism enzyme: TBMG_02733. Then: 3-Carboxy-1-hydroxypropyl-ThPP + Enzyme N6-(lipoyl)lysine <=> [Dihydrolipoyllysine-residue succinyltransferase] S-succinyldihydrolipoyllysine + Thiamin diphosphate (R03316, EC 1.2.4.2). Catalysed by multifunctional 2-oxoglutarate metabolism enzyme: TBMG_02733. Alternatively: 2-Oxoglutarate + Enzyme N6-(lipoyl)lysine <=> [Dihydrolipoyllysine-residue succinyltransferase] S-succinyldihydrolipoyllysine + CO2 (R01700, EC 1.2.4.2). Catalysed by multifunctional 2-oxoglutarate metabolism enzyme: TBMG_02733.
Step 5: [Dihydrolipoyllysine-residue succinyltransferase] S-succinyldihydrolipoyllysine => Succinyl-CoA + Enzyme N6-(dihydrolipoyl)lysine. Succinyl-CoA + Enzyme N6-(dihydrolipoyl)lysine <=> CoA + [Dihydrolipoyllysine-residue succinyltransferase] S-succinyldihydrolipoyllysine (R02570, EC 2.3.1.61). Catalysed by multifunctional 2-oxoglutarate metabolism enzyme: TBMG_02733.
Step 6: Enzyme N6-(dihydrolipoyl)lysine <=> Enzyme N6-(lipoyl)lysine. Enzyme N6-(dihydrolipoyl)lysine + NAD+ <=> Enzyme N6-(lipoyl)lysine + NADH + H+ (R07618, EC 1.8.1.4). Catalysed by dihydrolipoyl dehydrogenase: TBMG_00464.
  Alternative to steps 4-5: 2-Oxoglutarate <=> Succinyl-CoA. 2 Reduced ferredoxin + Succinyl-CoA + CO2 + 2 H+ <=> 2 Oxidized ferredoxin + 2-Oxoglutarate + CoA (R01197, EC 1.2.7.11, 1.2.7.3). Catalysed by 2-oxoglutarate/2-oxoacid ferredoxin oxidoreductase subunit alpha: TBMG_01518; 2-oxoglutarate/2-oxoacid ferredoxin oxidoreductase subunit beta: TBMG_01519.
Step 7: Succinyl-CoA <=> Succinate. ATP + Succinate + CoA <=> ADP + Orthophosphate + Succinyl-CoA (R00405, EC 6.2.1.5). Catalysed by succinyl-CoA synthetase alpha subunit: TBMG_04091; succinyl-CoA synthetase beta subunit: TBMG_03037.
Step 8: Succinate <=> Fumarate. Quinone + Succinate <=> Hydroquinone + Fumarate (R02164, EC 1.3.5.1). Catalysed by succinate dehydrogenase flavoprotein subunit: TBMG_00250, TBMG_03367; succinate dehydrogenase iron-sulfur subunit: TBMG_00249, TBMG_03368; succinate dehydrogenase cytochrome b subunit: TBMG_03365; succinate dehydrogenase membrane anchor subunit: TBMG_03366; succinate dehydrogenase flavoprotein subunit: TBMG_02426; succinate dehydrogenase iron-sulfur subunit: TBMG_02425; succinate dehydrogenase subunit C: TBMG_02424; succinate dehydrogenase subunit D: TBMG_02423.
Step 9: Fumarate <=> (S)-Malate. (S)-Malate <=> Fumarate + H2O (R01082, EC 4.2.1.2). Catalysed by fumarate hydratase, class II: TBMG_02886.
Step 10: (S)-Malate <=> Oxaloacetate. (S)-Malate + NAD+ <=> Oxaloacetate + NADH + H+ (R00342, EC 1.1.1.37). Catalysed by malate dehydrogenase: TBMG_02741. Alternatively: (S)-Malate + Quinone <=> Oxaloacetate + Hydroquinone (R00361, EC 1.1.5.4). Catalysed by malate dehydrogenase (quinone): TBMG_01120.

[De novo purine biosynthesis, PRPP + glutamine => IMP (module M00048, complete in this genome)]
Step 1: 5-Phospho-alpha-D-ribose 1-diphosphate + L-Glutamine <=> 5-Phosphoribosylamine. 5-Phosphoribosylamine + Diphosphate + L-Glutamate <=> L-Glutamine + 5-Phospho-alpha-D-ribose 1-diphosphate + H2O (R01072, EC 2.4.2.14). Catalysed by amidophosphoribosyltransferase: TBMG_00822.
Step 2: 5-Phosphoribosylamine <=> 5'-Phosphoribosylglycinamide. ATP + 5-Phosphoribosylamine + Glycine <=> ADP + Orthophosphate + 5'-Phosphoribosylglycinamide (R04144, EC 6.3.4.13). Catalysed by phosphoribosylamine---glycine ligase: TBMG_00787.
Step 3: 5'-Phosphoribosylglycinamide <=> 5'-Phosphoribosyl-N-formylglycinamide. 10-Formyltetrahydrofolate + 5'-Phosphoribosylglycinamide <=> Tetrahydrofolate + 5'-Phosphoribosyl-N-formylglycinamide (R04325, EC 2.1.2.2). Catalysed by phosphoribosylglycinamide formyltransferase 1: TBMG_03033. Alternatively: Formate + ATP + 5'-Phosphoribosylglycinamide <=> ADP + Orthophosphate + 5'-Phosphoribosyl-N-formylglycinamide (R06974, EC 6.3.1.21). Catalysed by phosphoribosylglycinamide formyltransferase 2: TBMG_00389.
